Model Exported from COBRA Toolbox (emilpaulitz/PCM): MetaCyc:NAD salvage pathway V (PNC V cycle)
Organism: an organism or community that the file does not name
4 reactions.

1. deamido-NAD+:L-glutamine amido-ligase (AMP-forming), EC 6.3.5.1
   H2O, water + Adenosine 5-triphosphate + Glutamine + Deamino-NAD+ + 0.447731 prot_standard → Adenosine 5-monophosphate + Diphosphate, Pyrophosphate + Glutamate + H+, proton + Nicotinamide adenine dinucleotide  (chloroplast)
   Rhea 24384, 24385; KEGG R00257; MetaNetX MNXR190938
   Note: Evidence and GPR from Uniprot or BRENDA

2. nicotinamide amidohydrolase, EC 3.5.1.19
   H2O, water + H+, proton + Nicotinamide + 0.447731 prot_standard → Nicotinate + Ammonia  (chloroplast)
   Rhea 14545, 14546; KEGG R01268; MetaNetX MNXR101977
   Note: Evidence and GPR from Uniprot or BRENDA

3. 5-phospho-alpha-D-ribose 1-diphosphate:nicotinate ligase (ADP, diphosphate-forming), EC 6.3.4.21
   H2O, water + Adenosine 5-triphosphate + Nicotinate + 5-Phosphoribosyl 1-pyrophosphate + 0.447731 prot_standard → Adenosine 5-diphosphate + Orthophosphate + Diphosphate, Pyrophosphate + H+, proton + Nicotinic acid ribonucleotide  (chloroplast)
   Rhea 36163, 36164; KEGG R01724; MetaNetX MNXR188489
   Note: Evidence and GPR from Uniprot or BRENDA

4. ATP:nicotinamide-nucleotide adenylyltransferase, EC 2.7.7.1, 2.7.7.18
   Adenosine 5-triphosphate + H+, proton + Nicotinic acid ribonucleotide + 0.447731 prot_standard → Diphosphate, Pyrophosphate + Deamino-NAD+  (chloroplast)
   Rhea 22860, 22861; KEGG R03005; MetaNetX MNXR188513
   Note: Evidence and GPR from Uniprot or BRENDA